One subsystem of KBase model GCF_000269985.1, a genome-scale metabolic model of Kitasatospora setae KM-6054: 18 reactions and 15 genes.
The model file names no subsystems; reactions are grouped by the subsystem or pathway that their identifiers have in BiGG, VMH, KEGG or MetaCyc, so a group may be only a fragment of its pathway.

1. (S)-3-Hydroxyhexadecanoyl-CoA:NAD+ oxidoreductase, EC 1.1.1.211, 1.1.1.35
   NAD + (S)-3-Hydroxyhexadecanoyl-CoA <-> NADH + H+ + 3-Oxopalmitoyl-CoA  (cytosol)
   Genes: KSE_RS27960 and KSE_RS07380 and KSE_RS36345 and KSE_RS09275 and KSE_RS27245

2. myristoyl-CoA:acetylCoA C-myristoyltransferase, EC 2.3.1.155, 2.3.1.16
   Acetyl-CoA + Myristoyl-CoA <-> CoA + 3-Oxopalmitoyl-CoA  (cytosol)
   Genes: KSE_RS09280 and KSE_RS24865 and KSE_RS03715 and KSE_RS23305 and KSE_RS27250

3. Hexanoyl-CoA:acetyl-CoA C-acyltransferase, EC 2.3.1.16
   Acetyl-CoA + Hexanoyl-CoA <-> CoA + 3-Oxooctanoyl-CoA  (cytosol)
   Genes: KSE_RS09280 and KSE_RS24865 and KSE_RS03715 and KSE_RS23305 and KSE_RS27250

4. (S)-Hydroxyoctanoyl-CoA:NAD+ oxidoreductase, EC 1.1.1.211, 1.1.1.35
   NAD + (S)-Hydroxyoctanoyl-CoA <-> NADH + H+ + 3-Oxooctanoyl-CoA  (cytosol)
   Genes: KSE_RS27960 and KSE_RS07380 and KSE_RS36345 and KSE_RS09275 and KSE_RS27245

5. (S)-Hydroxydecanoyl-CoA hydro-lyase, EC 4.2.1.17, 4.2.1.74
   (S)-Hydroxydecanoyl-CoA <-> H2O + (2E)-Decenoyl-CoA  (cytosol)
   Genes: KSE_RS23935 and KSE_RS30540 and KSE_RS26985 and KSE_RS28130 and KSE_RS27245

6. (S)-3-Hydroxydodecanoyl-CoA hydro-lyase, EC 4.2.1.17, 4.2.1.74
   (S)-3-Hydroxydodecanoyl-CoA <-> H2O + (2E)-Dodecenoyl-CoA  (cytosol)
   Genes: KSE_RS23935 and KSE_RS30540 and KSE_RS26985 and KSE_RS28130 and KSE_RS27245

7. (S)-3-Hydroxytetradecanoyl-CoA:NAD+ oxidoreductase, EC 1.1.1.211, 1.1.1.35
   NAD + (S)-3-Hydroxytetradecanoyl-CoA <-> NADH + H+ + 3-Oxotetradecanoyl-CoA  (cytosol)
   Genes: KSE_RS27960 and KSE_RS07380 and KSE_RS36345 and KSE_RS09275 and KSE_RS27245

8. Lauroyl-CoA:acetyl-CoA C-acyltransferase, EC 2.3.1.16
   Acetyl-CoA + Lauroyl-CoA <-> CoA + 3-Oxotetradecanoyl-CoA  (cytosol)
   Genes: KSE_RS09280 and KSE_RS24865 and KSE_RS03715 and KSE_RS23305 and KSE_RS27250

9. (S)-3-Hydroxyhexadecanoyl-CoA hydro-lyase, EC 4.2.1.17, 4.2.1.74
   (S)-3-Hydroxyhexadecanoyl-CoA <-> H2O + (2E)-Hexadecenoyl-CoA  (cytosol)
   Genes: KSE_RS23935 and KSE_RS30540 and KSE_RS26985 and KSE_RS28130 and KSE_RS27245

10. (S)-Hydroxydecanoyl-CoA:NAD+ oxidoreductase, EC 1.1.1.211, 1.1.1.35
   NAD + (S)-Hydroxydecanoyl-CoA <-> NADH + H+ + 3-Oxodecanoyl-CoA  (cytosol)
   Genes: KSE_RS27960 and KSE_RS07380 and KSE_RS36345 and KSE_RS09275 and KSE_RS27245

11. Octanoyl-CoA:acetyl-CoA C-acyltransferase, EC 2.3.1.16
   Acetyl-CoA + Octanoyl-CoA <-> CoA + 3-Oxodecanoyl-CoA  (cytosol)
   Genes: KSE_RS09280 and KSE_RS24865 and KSE_RS03715 and KSE_RS23305 and KSE_RS27250

12. (S)-Hydroxyoctanoyl-CoA hydro-lyase, EC 4.2.1.17, 4.2.1.74
   (S)-Hydroxyoctanoyl-CoA <-> H2O + (2E)-Octenoyl-CoA  (cytosol)
   Genes: KSE_RS23935 and KSE_RS30540 and KSE_RS26985 and KSE_RS28130 and KSE_RS27245

13. Decanoyl-CoA:acetyl-CoA C-acyltransferase, EC 2.3.1.16
   Acetyl-CoA + Decanoyl-CoA <-> CoA + 3-Oxododecanoyl-CoA  (cytosol)
   Genes: KSE_RS09280 and KSE_RS24865 and KSE_RS03715 and KSE_RS23305 and KSE_RS27250

14. (S)-3-Hydroxydodecanoyl-CoA:NAD+ oxidoreductase, EC 1.1.1.211, 1.1.1.35
   NAD + (S)-3-Hydroxydodecanoyl-CoA <-> NADH + H+ + 3-Oxododecanoyl-CoA  (cytosol)
   Genes: KSE_RS27960 and KSE_RS07380 and KSE_RS36345 and KSE_RS09275 and KSE_RS27245

15. (S)-Hydroxyhexanoyl-CoA:NAD+ oxidoreductase, EC 1.1.1.211, 1.1.1.35
   NAD + (S)-Hydroxyhexanoyl-CoA <-> NADH + H+ + 3-Oxohexanoyl-CoA  (cytosol)
   Genes: KSE_RS27960 and KSE_RS07380 and KSE_RS36345 and KSE_RS09275 and KSE_RS27245

16. butanoyl-CoA:acetyl-CoA C-butanoyltransferase, EC 2.3.1.16, 2.3.1.9
   Acetyl-CoA + Butyryl-CoA <-> CoA + 3-Oxohexanoyl-CoA  (cytosol)
   Genes: (KSE_RS09280 and KSE_RS24865 and KSE_RS03715 and KSE_RS23305 and KSE_RS27250) or (KSE_RS31870 and KSE_RS09280 and KSE_RS24865 and KSE_RS03715 and KSE_RS23305)

17. (S)-3-Hydroxytetradecanoyl-CoA hydro-lyase, EC 4.2.1.17, 4.2.1.74
   (S)-3-Hydroxytetradecanoyl-CoA <-> H2O + (2E)-Tetradecenoyl-CoA  (cytosol)
   Genes: KSE_RS23935 and KSE_RS30540 and KSE_RS26985 and KSE_RS28130 and KSE_RS27245

18. (S)-Hydroxyhexanoyl-CoA hydro-lyase, EC 4.2.1.-, 4.2.1.17, 4.2.1.74
   (S)-Hydroxyhexanoyl-CoA -> H2O + (2E)-Hexenoyl-CoA  (cytosol)

Subsystem: Fatty acid elongation